Pathway: Biosynthesis of cofactors - Prochlorococcus marinus subsp. marinus CCMP1375 (part 2 of 2)
KEGG pathway pma01240
Organism: Prochlorococcus marinus subsp. marinus CCMP1375 (Prokaryotes > Bacteria > Cyanobacteriota > Prochlorococcus)
Genes are placed on KEGG's reference pathway by orthology. The organism may not use every step.

Riboflavin biosynthesis, plants and bacteria, GTP => riboflavin/FMN/FAD (module M00125, partly present):
1. GTP => 2,5-Diamino-6-(5-phospho-D-ribosylamino)pyrimidin-4(3H)-one. GTP + 4 H2O <=> Formate + 2,5-Diamino-6-(5-phospho-D-ribosylamino)pyrimidin-4(3H)-one + 2 Orthophosphate (R00425, EC 3.5.4.25). Catalysed by 3,4-dihydroxy 2-butanone 4-phosphate synthase / GTP cyclohydrolase II: ribB (Pro_0943).
2. 2,5-Diamino-6-(5-phospho-D-ribosylamino)pyrimidin-4(3H)-one => 5-Amino-6-(5'-phosphoribosylamino)uracil. 2,5-Diamino-6-(5-phospho-D-ribosylamino)pyrimidin-4(3H)-one + H2O <=> 5-Amino-6-(5'-phosphoribosylamino)uracil + Ammonia (R03459, EC 3.5.4.26). Catalysed by diaminohydroxyphosphoribosylaminopyrimidine deaminase / 5-amino-6-(5-phosphoribosylamino)uracil reductase: ribD (Pro_1339).
3. 5-Amino-6-(5'-phosphoribosylamino)uracil => 5-Amino-6-(5'-phospho-D-ribitylamino)uracil. 5-Amino-6-(5'-phospho-D-ribitylamino)uracil + NADP+ <=> 5-Amino-6-(5'-phosphoribosylamino)uracil + NADPH + H+ (R03458, EC 1.1.1.193). Catalysed by diaminohydroxyphosphoribosylaminopyrimidine deaminase / 5-amino-6-(5-phosphoribosylamino)uracil reductase: ribD.
4. 5-Amino-6-(5'-phospho-D-ribitylamino)uracil => 5-Amino-6-(1-D-ribitylamino)uracil. Reaction R07280. No gene is listed for this step.
5. New starting compound: D-Ribulose 5-phosphate => L-3,4-Dihydroxybutan-2-one 4-phosphate. D-Ribulose 5-phosphate <=> L-3,4-Dihydroxybutan-2-one 4-phosphate + Formate (R07281, EC 4.1.99.12). Catalysed by 3,4-dihydroxy 2-butanone 4-phosphate synthase / GTP cyclohydrolase II: ribB.
6. 5-Amino-6-(1-D-ribitylamino)uracil + L-3,4-Dihydroxybutan-2-one 4-phosphate => 6,7-Dimethyl-8-(D-ribityl)lumazine. 5-Amino-6-(1-D-ribitylamino)uracil + L-3,4-Dihydroxybutan-2-one 4-phosphate <=> 6,7-Dimethyl-8-(D-ribityl)lumazine + 2 H2O + Orthophosphate (R04457, EC 2.5.1.78). Catalysed by 6,7-dimethyl-8-ribityllumazine synthase: ribH (Pro_1803).
7. 6,7-Dimethyl-8-(D-ribityl)lumazine => Riboflavin. 2 6,7-Dimethyl-8-(D-ribityl)lumazine <=> Riboflavin + 5-Amino-6-(1-D-ribitylamino)uracil (R00066, EC 2.5.1.9). Catalysed by riboflavin synthase: ribC (Pro_0438).
8. Riboflavin => FMN. ATP + Riboflavin <=> ADP + FMN (R00549, EC 2.7.1.26). Catalysed by riboflavin kinase / FMN adenylyltransferase: ribF (Pro_1347).
9. FMN => FAD. ATP + FMN <=> Diphosphate + FAD (R00161, EC 2.7.7.2). Catalysed by riboflavin kinase / FMN adenylyltransferase: ribF.

Cobalamin biosynthesis, cobyrinate a,c-diamide => cobalamin (module M00122, partly present):
1. Cob(II)yrinate a,c diamide => Adenosyl cobyrinate a,c diamide. 2 ATP + 2 Cob(II)yrinate a,c diamide + [Reduced NADPH---hemoprotein reductase] <=> 2 Triphosphate + 2 Adenosyl cobyrinate a,c diamide + [Oxidized NADPH---hemoprotein reductase] (R12184, EC 2.5.1.17). Catalysed by cob(I)alamin adenosyltransferase: ctuR (Pro_0275); cob(I)alamin adenosyltransferase: ctuR (Pro_0523), ctuR (Pro_1725).
2. Adenosyl cobyrinate a,c diamide => Adenosyl cobyrinate hexaamide. Adenosyl cobyrinate a,c diamide + 4 L-Glutamine + 4 ATP + 4 H2O <=> Adenosyl cobyrinate hexaamide + 4 L-Glutamate + 4 Orthophosphate + 4 ADP (R05225, EC 6.3.5.10). Catalysed by adenosylcobyric acid synthase: cobQ (Pro_1259).
3. Adenosyl cobyrinate hexaamide => Adenosyl cobinamide. ATP + Adenosyl cobyrinate hexaamide + (R)-1-Aminopropan-2-ol <=> ADP + Orthophosphate + Adenosyl cobinamide (R07302, EC 6.3.1.10). Catalysed by adenosylcobinamide-phosphate synthase: cbiB (Pro_1390).
4. Adenosyl cobinamide => Adenosyl cobinamide phosphate. Adenosyl cobinamide + ATP <=> Adenosyl cobinamide phosphate + ADP (R05221, EC 2.7.1.156). Catalysed by adenosylcobinamide kinase / adenosylcobinamide-phosphate guanylyltransferase: cobU (Pro_0974). Alternatively: Adenosyl cobinamide + GTP <=> Adenosyl cobinamide phosphate + GDP (R06558, EC 2.7.1.156). Catalysed by adenosylcobinamide kinase / adenosylcobinamide-phosphate guanylyltransferase: cobU.
* Alternative to steps 3-4: Adenosyl cobyrinate hexaamide => Adenosyl cobinamide phosphate. Adenosyl cobyrinate hexaamide + D-1-Aminopropan-2-ol O-phosphate + ATP <=> Adenosyl cobinamide phosphate + ADP + Orthophosphate (R06529, EC 6.3.1.10). Catalysed by adenosylcobinamide-phosphate synthase: cbiB.
5. Adenosyl cobinamide phosphate => Adenosine-GDP-cobinamide. Adenosyl cobinamide phosphate + GTP <=> Adenosine-GDP-cobinamide + Diphosphate (R05222, EC 2.7.7.62). Catalysed by adenosylcobinamide kinase / adenosylcobinamide-phosphate guanylyltransferase: cobU.
6. New starting compound: Dimethylbenzimidazole => N1-(5-Phospho-alpha-D-ribosyl)-5,6-dimethylbenzimidazole. Reaction R04148. No gene is listed for this step.
7. N1-(5-Phospho-alpha-D-ribosyl)-5,6-dimethylbenzimidazole => alpha-Ribazole. Reaction R04594. No gene is listed for this step.
8. Adenosine-GDP-cobinamide + alpha-Ribazole => Cobamide coenzyme. Cobamide coenzyme + GMP <=> Adenosine-GDP-cobinamide + alpha-Ribazole (R05223, EC 2.7.8.26). Catalysed by adenosylcobinamide-GDP ribazoletransferase: cobS (Pro_0302).

De novo pyrimidine biosynthesis, glutamine (+ PRPP) => UMP (module M00051, partly present):
1. L-Glutamine => Carbamoyl phosphate. 2 ATP + L-Glutamine + HCO3- + H2O <=> 2 ADP + Orthophosphate + L-Glutamate + Carbamoyl phosphate (R00575, EC 6.3.5.5). Catalysed by carbamoyl-phosphate synthase large subunit: carB (Pro_0897); carbamoyl-phosphate synthase small subunit: carA (Pro_0745).
2. Carbamoyl phosphate => N-Carbamoyl-L-aspartate. Carbamoyl phosphate + L-Aspartate <=> Orthophosphate + N-Carbamoyl-L-aspartate (R01397, EC 2.1.3.2). Catalysed by aspartate carbamoyltransferase catalytic subunit: pyrB (Pro_0262).
3. N-Carbamoyl-L-aspartate => (S)-Dihydroorotate. (S)-Dihydroorotate + H2O <=> N-Carbamoyl-L-aspartate (R01993, EC 3.5.2.3). Catalysed by dihydroorotase: pyrC (Pro_0514), pyrC (Pro_0571).
4. (S)-Dihydroorotate => Orotate. (S)-Dihydroorotate + Quinone <=> Orotate + Hydroquinone (R01868, EC 1.3.5.2). Catalysed by dihydroorotate dehydrogenase: pyrD (Pro_0225).
5. Orotate + 5-Phospho-alpha-D-ribose 1-diphosphate => Orotidine 5'-phosphate. Orotidine 5'-phosphate + Diphosphate <=> Orotate + 5-Phospho-alpha-D-ribose 1-diphosphate (R01870, EC 2.4.2.10). Catalysed by orotate phosphoribosyltransferase: pyrE (Pro_0307).
6. Orotidine 5'-phosphate => UMP. Orotidine 5'-phosphate <=> UMP + CO2 (R00965, EC 4.1.1.23). Catalysed by orotidine-5'-phosphate decarboxylase: pyrF (Pro_1409).

Thiamine biosynthesis, prokaryotes, AIR (+ DXP/glycine) => TMP/TPP (module M00895, partly present):
1. Sulfur-carrier protein => Adenylyl-[sulfur-carrier protein]. Reaction R07459. No gene is listed for this step.
2. Adenylyl-[sulfur-carrier protein] => Thiocarboxy-[sulfur-carrier protein]. Reaction R07461. No gene is listed for this step.
3. New starting compound: Glycine => Iminoglycine. Glycine + Oxygen <=> Iminoglycine + Hydrogen peroxide (R07463, EC 1.4.3.19). Catalysed by glycine oxidase: dadA (Pro_0051).
4. 1-Deoxy-D-xylulose 5-phosphate + Iminoglycine + Thiocarboxy-[sulfur-carrier protein] => 2-[(2R,5Z)-2-Carboxy-4-methylthiazol-5(2H)-ylidene]ethyl phosphate. 1-Deoxy-D-xylulose 5-phosphate + Iminoglycine + Thiocarboxy-[sulfur-carrier protein] <=> 2-[(2R,5Z)-2-Carboxy-4-methylthiazol-5(2H)-ylidene]ethyl phosphate + Sulfur-carrier protein + 2 H2O (R10247, EC 2.8.1.10). Catalysed by thiazole synthase: thiG (Pro_1824).
5. 2-[(2R,5Z)-2-Carboxy-4-methylthiazol-5(2H)-ylidene]ethyl phosphate => 2-(2-Carboxy-4-methylthiazol-5-yl)ethyl phosphate. Reaction R09977. No gene is listed for this step.
6. New starting compound: Aminoimidazole ribotide => 4-Amino-2-methyl-5-(phosphooxymethyl)pyrimidine. Aminoimidazole ribotide + S-Adenosyl-L-methionine <=> 4-Amino-2-methyl-5-(phosphooxymethyl)pyrimidine + 5'-Deoxyadenosine + L-Methionine + Formate + CO (R03472, EC 4.1.99.17). Catalysed by phosphomethylpyrimidine synthase: thiC (Pro_1771).
7. 4-Amino-2-methyl-5-(phosphooxymethyl)pyrimidine => 4-Amino-5-hydroxymethyl-2-methylpyrimidine diphosphate. Reaction R04509. No gene is listed for this step.
8. 4-Amino-5-hydroxymethyl-2-methylpyrimidine diphosphate + 2-(2-Carboxy-4-methylthiazol-5-yl)ethyl phosphate => Thiamin monophosphate. 4-Amino-5-hydroxymethyl-2-methylpyrimidine diphosphate + 2-(2-Carboxy-4-methylthiazol-5-yl)ethyl phosphate <=> Thiamin monophosphate + Diphosphate + CO2 (R10712, EC 2.5.1.3). Catalysed by thiamine-phosphate pyrophosphorylase: thiE (Pro_1348).
9. Thiamin monophosphate => Thiamin diphosphate. ATP + Thiamin monophosphate <=> ADP + Thiamin diphosphate (R00617, EC 2.7.4.16). Catalysed by thiamine-monophosphate kinase: thiL (Pro_0024).

C1-unit interconversion, prokaryotes (module M00140, partly present):
1. Tetrahydrofolate => 5,10-Methylenetetrahydrofolate. 5,10-Methylenetetrahydrofolate + Glycine + H2O <=> Tetrahydrofolate + L-Serine (R00945, EC 2.1.2.1). Catalysed by glycine hydroxymethyltransferase: glyA (Pro_0290).
2. 5,10-Methylenetetrahydrofolate <=> 5,10-Methenyltetrahydrofolate. 5,10-Methylenetetrahydrofolate + NADP+ <=> 5,10-Methenyltetrahydrofolate + NADPH (R01220, EC 1.5.1.5). Catalysed by methylenetetrahydrofolate dehydrogenase (NADP+) / methenyltetrahydrofolate cyclohydrolase: folD (Pro_1130).
3. 5,10-Methenyltetrahydrofolate <=> 10-Formyltetrahydrofolate. 5,10-Methenyltetrahydrofolate + H2O <=> 10-Formyltetrahydrofolate + H+ (R01655, EC 3.5.4.9). Catalysed by methylenetetrahydrofolate dehydrogenase (NADP+) / methenyltetrahydrofolate cyclohydrolase: folD.
4. 10-Formyltetrahydrofolate => Tetrahydrofolate. Reaction R00943. No gene is listed for this step.

Pantothenate biosynthesis, valine/L-aspartate => pantothenate (module M00119, partly present):
1. L-Valine <=> 3-Methyl-2-oxobutanoic acid. L-Valine + 2-Oxoglutarate <=> 3-Methyl-2-oxobutanoic acid + L-Glutamate (R01214, EC 2.6.1.42). Catalysed by branched-chain amino acid aminotransferase: ilvE (Pro_0958).
2. 3-Methyl-2-oxobutanoic acid => 2-Dehydropantoate. 5,10-Methylenetetrahydrofolate + 3-Methyl-2-oxobutanoic acid + H2O <=> Tetrahydrofolate + 2-Dehydropantoate (R01226, EC 2.1.2.11). Catalysed by 3-methyl-2-oxobutanoate hydroxymethyltransferase: panB (Pro_1384).
3. 2-Dehydropantoate => (R)-Pantoate. Reaction R02472. No gene is listed for this step.
4. New starting compound: L-Aspartate => beta-Alanine. Reaction R00489. No gene is listed for this step.
5. (R)-Pantoate + beta-Alanine => Pantothenate. ATP + (R)-Pantoate + beta-Alanine <=> AMP + Diphosphate + Pantothenate (R02473, EC 6.3.2.1). Catalysed by pantoate ligase / CMP/dCMP kinase: cmk (Pro_1746).

Further reactions:
* Chorismate <=> 4-Hydroxybenzoate. 4-Hydroxybenzoate + Pyruvate <=> Chorismate (R01302, EC 4.1.3.40). Catalysed by chorismate lyase: ubiC (Pro_1837).
* 4-Hydroxybenzoate + all-trans-Polyprenyl diphosphate => 4-Hydroxy-3-polyprenylbenzoate. all-trans-Polyprenyl diphosphate + 4-Hydroxybenzoate <=> 4-Hydroxy-3-polyprenylbenzoate + Diphosphate (R05000, EC 2.5.1.39). Catalysed by 4-hydroxybenzoate polyprenyltransferase: ubiA (Pro_0455).
* 4-Hydroxy-3-polyprenylbenzoate => 2-Polyprenylphenol. 2-Polyprenylphenol + CO2 <=> 4-Hydroxy-3-polyprenylbenzoate (R04985, EC 4.1.1.98). Catalysed by 4-hydroxy-3-polyprenylbenzoate decarboxylase: ubiD (Pro_1047); flavin prenyltransferase: ubiX (Pro_0989).
* 2-Polyprenyl-6-methoxyphenol => 2-Methoxy-6-all-trans-polyprenyl-1,4-benzoquinol. 2-Polyprenyl-6-methoxyphenol + Oxygen <=> 2-Methoxy-6-all-trans-polyprenyl-1,4-benzoquinol + H2O (R12658, EC 1.14.13.-). Catalysed by 2-octaprenyl-6-methoxyphenol hydroxylase: ubiH (Pro_0906).
* Coproporphyrin III => Fe-coproporphyrin III. Fe-coproporphyrin III + 2 H+ <=> Coproporphyrin III + Fe2+ (R11329, EC 4.99.1.9). Catalysed by protoporphyrin/coproporphyrin ferrochelatase: hemH.
* D-Mannose 1-phosphate => GDP-mannose. GTP + D-Mannose 1-phosphate <=> Diphosphate + GDP-mannose (R00885, EC 2.7.7.13). Catalysed by mannose-1-phosphate guanylyltransferase: GCD1 (Pro_1320).
* 7,8-Dihydroneopterin => 6-(Hydroxymethyl)-7,8-dihydropterin. 7,8-Dihydroneopterin <=> Glycolaldehyde + 6-(Hydroxymethyl)-7,8-dihydropterin (R03504, EC 4.1.2.25). Catalysed by 7,8-dihydroneopterin aldolase/epimerase/oxygenase: folB (Pro_1070).
* 6-(Hydroxymethyl)-7,8-dihydropterin => Dihydropteroate. 6-(Hydroxymethyl)-7,8-dihydropterin + 4-Aminobenzoate <=> Dihydropteroate + H2O (R03066, EC 2.5.1.15). Catalysed by dihydropteroate synthase: folP (Pro_0902).
* 6-Hydroxymethyl-7,8-dihydropterin diphosphate => Dihydropteroate. 6-Hydroxymethyl-7,8-dihydropterin diphosphate + 4-Aminobenzoate <=> Diphosphate + Dihydropteroate (R03067, EC 2.5.1.15). Catalysed by dihydropteroate synthase: folP.
* Dihydropteroate => Dihydrofolate. ATP + Dihydropteroate + L-Glutamate <=> ADP + Orthophosphate + Dihydrofolate (R02237, EC 6.3.2.12, 6.3.2.17). Catalysed by dihydrofolate synthase / folylpolyglutamate synthase: folC (Pro_1376).
* UDP-glucose => UDP-glucuronate. UDP-glucose + H2O + 2 NAD+ <=> UDP-glucuronate + 2 NADH + 2 H+ (R00286, EC 1.1.1.22). Catalysed by UDPglucose 6-dehydrogenase: ugd (Pro_1312).
* O-Phospho-4-hydroxy-L-threonine => 2-Amino-3-oxo-4-phosphonooxybutyrate. O-Phospho-4-hydroxy-L-threonine + NAD+ <=> 2-Amino-3-oxo-4-phosphonooxybutyrate + NADH + H+ (R05681, EC 1.1.1.262). Catalysed by 4-hydroxythreonine-4-phosphate dehydrogenase: pdxA (Pro_0028).
* 2-Amino-3-oxo-4-phosphonooxybutyrate => 3-Amino-2-oxopropyl phosphate. 2-Amino-3-oxo-4-phosphonooxybutyrate <=> 3-Amino-2-oxopropyl phosphate + CO2 (R07406, EC 1.1.1.262). Catalysed by 4-hydroxythreonine-4-phosphate dehydrogenase: pdxA.
* 3-Amino-2-oxopropyl phosphate => Pyridoxine phosphate. 3-Amino-2-oxopropyl phosphate + 1-Deoxy-D-xylulose 5-phosphate <=> Pyridoxine phosphate + Orthophosphate + 2 H2O (R05838, EC 2.6.99.2). Catalysed by pyridoxine 5-phosphate synthase: pdxJ (Pro_1089).
* (2R)-O-Phospho-3-sulfolactate => (2R)-3-Sulfolactate. (2R)-O-Phospho-3-sulfolactate + H2O <=> (2R)-3-Sulfolactate + Orthophosphate (R05789, EC 3.1.3.71). Catalysed by 2-phosphosulfolactate phosphatase: Pro_1046.
* 3-Aminopropanal => beta-Alanine. 3-Aminopropanal + NAD+ + H2O <=> beta-Alanine + NADH + H+ (R00904, EC 1.2.1.3). Catalysed by aldehyde dehydrogenase (NAD+): Pro_0374.
* 8-Amino-7-(carboxyamino)nonanoate => Dethiobiotin. 8-Amino-7-(carboxyamino)nonanoate + ATP <=> Dethiobiotin + ADP + Orthophosphate (R12934, EC 6.3.3.3). Catalysed by dethiobiotin synthetase: cioD.
* gamma-L-Glutamyl-L-cysteine => Glutathione. ATP + gamma-L-Glutamyl-L-cysteine + Glycine <=> ADP + Orthophosphate + Glutathione (R00497, EC 6.3.2.3). Catalysed by glutathione synthase: rimK (Pro_0203).
* 2-Methyl-6-solanyl-1,4-benzoquinol => Plastoquinol-9. S-Adenosyl-L-methionine + 2-Methyl-6-solanyl-1,4-benzoquinol <=> S-Adenosyl-L-homocysteine + Plastoquinol-9 (R10709, EC 2.1.1.295). Catalysed by MPBQ/MSBQ methyltransferase: Pro_1661.
* Chorismate => 4-Amino-4-deoxychorismate. Chorismate + L-Glutamine <=> 4-Amino-4-deoxychorismate + L-Glutamate (R01716, EC 2.6.1.85). Catalysed by para-aminobenzoate synthetase component II: pabA (Pro_0209); para-aminobenzoate synthetase component I: trpE (Pro_1856).
* 2-Methyl-6-phytylquinol => 2,3-Dimethyl-5-phytylquinol. 2-Methyl-6-phytylquinol + S-Adenosyl-L-methionine <=> 2,3-Dimethyl-5-phytylquinol + S-Adenosyl-L-homocysteine (R07501, EC 2.1.1.295). Catalysed by MPBQ/MSBQ methyltransferase: Pro_1661.
* Heme => Heme O. Heme + H2O + trans,trans-Farnesyl diphosphate <=> Heme O + Diphosphate (R07411, EC 2.5.1.141). Catalysed by heme o synthase: cyoE (Pro_0444).
* Heme O => Heme A. Heme O + H2O + 2 Acceptor <=> Heme A + 2 Reduced acceptor (R07412, EC 1.17.99.9). Catalysed by heme a synthase: ctaA (Pro_0443).
* GTP => 7,8-Dihydroneopterin 3'-triphosphate. GTP + H2O <=> 7,8-Dihydroneopterin 3'-triphosphate + Formate (R00424, EC 3.5.4.16). Catalysed by GTP cyclohydrolase IA: folE (Pro_0537), folE (Pro_1579).
* 7,8-Dihydroneopterin 3'-triphosphate => 6-Pyruvoyltetrahydropterin. 7,8-Dihydroneopterin 3'-triphosphate <=> 6-Pyruvoyltetrahydropterin + Triphosphate (R04286, EC 4.2.3.12). Catalysed by 6-pyruvoyltetrahydropterin/6-carboxytetrahydropterin synthase: Pro_0127.
* 4-Methyl-5-(2-phosphooxyethyl)thiazole + 4-Amino-5-hydroxymethyl-2-methylpyrimidine diphosphate => Thiamin monophosphate. 4-Amino-5-hydroxymethyl-2-methylpyrimidine diphosphate + 4-Methyl-5-(2-phosphooxyethyl)thiazole <=> Diphosphate + Thiamin monophosphate (R03223, EC 2.5.1.3). Catalysed by thiamine-phosphate pyrophosphorylase: thiE.
* NAD+ => NADP+. ATP + NAD+ <=> ADP + NADP+ (R00104, EC 2.7.1.23). Catalysed by NAD+ kinase: Pro_0180, Pro_1343.
* Tetrahydrofolate <=> THF-L-glutamate. ATP + Tetrahydrofolate + L-Glutamate <=> ADP + Orthophosphate + THF-L-glutamate (R00942, EC 6.3.2.17). Catalysed by dihydrofolate synthase / folylpolyglutamate synthase: folC.
* UDP-glucuronate <=> UDP-D-galacturonate (R01385, EC 5.1.3.6). Catalysed by UDP-glucuronate 4-epimerase: wcaG (Pro_1315).
* Enzyme N6-(dihydrolipoyl)lysine <=> Enzyme N6-(lipoyl)lysine. Enzyme N6-(dihydrolipoyl)lysine + NAD+ <=> Enzyme N6-(lipoyl)lysine + NADH + H+ (R07618, EC 1.8.1.4). Catalysed by dihydrolipoyl dehydrogenase: lpd (Pro_1372).
* L-Methionine => S-Adenosyl-L-methionine. Orthophosphate + Diphosphate + S-Adenosyl-L-methionine <=> ATP + L-Methionine + H2O (R00177, EC 2.5.1.6). Catalysed by S-adenosylmethionine synthetase: metK (Pro_0349).
* Cob(I)alamin => Cobamide coenzyme. ATP + Cob(I)alamin <=> Triphosphate + Cobamide coenzyme (R01492, EC 2.5.1.17). Catalysed by cob(I)alamin adenosyltransferase: ctuR; cob(I)alamin adenosyltransferase: ctuR.
* L-Cysteine => [Enzyme]-S-sulfanylcysteine. [Enzyme]-cysteine + L-Cysteine <=> [Enzyme]-S-sulfanylcysteine + L-Alanine (R07460, EC 2.8.1.7). Catalysed by cysteine desulfurase: nifS (Pro_0195), nifS (Pro_0949).
* Octanoic acid => [Lipoyl-carrier protein E2]-N6-octanoyl-L-lysine. ATP + Octanoic acid + Lipoyl-carrier protein E2 <=> [Lipoyl-carrier protein E2]-N6-octanoyl-L-lysine + AMP + Diphosphate (R12429, EC 6.3.1.20). Catalysed by lipoate---protein ligase: lplA (Pro_0540).
* THF-polyglutamate <=> THF-polyglutamate. ATP + THF-polyglutamate(n) + L-Glutamate <=> ADP + Orthophosphate + THF-polyglutamate(n+1) (R04241, EC 6.3.2.17). Catalysed by dihydrofolate synthase / folylpolyglutamate synthase: folC.

Other genes on the map:
* folK (Pro_0318): 7,8-dihydro-6-hydroxymethylpterin-pyrophosphokinase [K00950; EC 2.7.6.3]

Modules complete in this genome:
* Adenine ribonucleotide biosynthesis, IMP => ADP,ATP (M00049)
* Pyrimidine ribonucleotide biosynthesis, UMP => UDP/UTP,CDP/CTP (M00052)
* NAD biosynthesis, aspartate => quinolinate => NAD (M00115)
* Coenzyme A biosynthesis, pantothenate => CoA (M00120)
* Heme biosynthesis, plants and bacteria, glutamate => heme (M00121)
* Biotin biosynthesis, pimeloyl-ACP/CoA => biotin (M00123)
* Pimeloyl-ACP biosynthesis, BioC-BioH pathway, malonyl-ACP => pimeloyl-ACP (M00572)
* Lipoic acid biosynthesis, plants and bacteria, octanoyl-ACP => dihydrolipoyl-E2/H (M00881)
